# Cardiolipin Biosynthesis CL(i-12:0/i-18:0/i-13:0/i-19:0) (SMP0053140, PW054048)

Organism: Homo sapiens
Category: Disease

## Description
Cardiolipin (CL) is an important component of the inner mitochondrial membrane where it constitutes about 20% of the total lipid composition. It is essential for the optimal function of numerous enzymes that are involved in mitochondrial energy metabolism. (Wikipedia) Cardiolipin biosynthesis occurs mainly in the mitochondria, but there also exists an alternative synthesis route for CDP-diacylglycerol that takes place in the endoplasmic reticulum. This second route may supplement this pathway. All membrane-localized enzymes are coloured dark green in the image. First, dihydroxyacetone phosphate (or glycerone phosphate) from glycolysis is used by the cytosolic enzyme glycerol-3-phosphate dehydrogenase [NAD(+)] to synthesize sn-glycerol 3-phosphate. Second, the mitochondrial outer membrane enzyme glycerol-3-phosphate acyltransferase esterifies an acyl-group to the sn-1 position of sn-glycerol 3-phosphate to form 1-acyl-sn-glycerol 3-phosphate (lysophosphatidic acid or LPA). Third, the enzyme 1-acyl-sn-glycerol-3-phosphate acyltransferase converts LPA into phosphatidic acid (PA or 1,2-diacyl-sn-glycerol 3-phosphate) by esterifying an acyl-group to the sn-2 position of the glycerol backbone. PA is then transferred to the inner mitochondrial membrane to continue cardiolipin synthesis. Fourth, magnesium-dependent phosphatidate cytidylyltransferase catalyzes the conversion of PA into CDP-diacylglycerol. Fifth, CDP-diacylglycerol--glycerol-3-phosphate 3-phosphatidyltransferase synthesizes phosphatidylglycerophosphate (PGP). Sixth, phosphatidylglycerophosphatase and protein-tyrosine phosphatase dephosphorylates PGP to form phosphatidylglycerol (PG). Last, cardiolipin synthase catalyzes the synthesis of cardiolipin by transferring a phosphatidyl group from a second CDP-diacylglycerol to PG. It requires a divalent metal cation cofactor. Newly synthesized cardiolipins undergo remodeling, a process carried out by the enzyme tafazzin. A mutated tafazzin gene disrupts this post-synthetic remodeling and causes Barth syndrome (BTHS), an X-linked human disease (PMID: 16973164). BTHS patients seem to lack acyl specificity and consequently, many potential cardiolipin species can exist (PMID: 16226238).

## Reactions and transport
1. NADH + Dihydroxyacetone phosphate + Hydrogen Ion => NAD + Glycerol 3-phosphate; enzyme: Glycerol-3-phosphate dehydrogenase [NAD(+)], cytoplasmic (GPD1)
2. Isododecanoyl-CoA + Glycerol 3-phosphate => Coenzyme A + LPA(i-12:0/0:0); enzyme: Glycerol-3-phosphate acyltransferase 1, mitochondrial (GPAM)
3. LPA(i-12:0/0:0) + Isooctadecanoyl-CoA => Coenzyme A + PA(i-12:0/i-18:0); enzyme: 1-acyl-sn-glycerol-3-phosphate acyltransferase epsilon (AGPAT5)
4. Cytidine triphosphate + PA(i-12:0/i-18:0) => CDP-DG(i-12:0/i-18:0) + Pyrophosphate; enzyme: Phosphatidate cytidylyltransferase 2 (CDS2); EC 2.7.7.41
5. CDP-DG(i-12:0/i-18:0) + Glycerol 3-phosphate => Cytidine monophosphate + PGP(i-12:0/i-18:0); enzyme: CDP-diacylglycerol--glycerol-3-phosphate 3-phosphatidyltransferase, mitochondrial (PGS1); EC 2.7.8.5
6. Water + PGP(i-12:0/i-18:0) => PG(i-12:0/i-18:0) + Phosphate; enzyme: Phosphatidylglycerophosphatase and protein-tyrosine phosphatase 1 (PTPMT1)
7. CDP-DG(i-13:0/i-19:0) + PG(i-12:0/i-18:0) => Cytidine monophosphate + CL(i-12:0/i-18:0/i-13:0/i-19:0); enzyme: Cardiolipin synthase (CRLS1)

## Linked pathways
Glycolysis via Dihydroxyacetone phosphate

## Proteins
Phosphatidate cytidylyltransferase 2 (CDS2, O95674); Cardiolipin synthase (CRLS1, Q9UJA2); CDP-diacylglycerol--glycerol-3-phosphate 3-phosphatidyltransferase, mitochondrial (PGS1, Q32NB8); Glycerol-3-phosphate acyltransferase 1, mitochondrial (GPAM, Q9HCL2); Glycerol-3-phosphate dehydrogenase [NAD(+)], cytoplasmic (GPD1, P21695); Phosphatidylglycerophosphatase and protein-tyrosine phosphatase 1 (PTPMT1, Q8WUK0); 1-acyl-sn-glycerol-3-phosphate acyltransferase epsilon (AGPAT5, Q9NUQ2)

## Metabolites
CDP-DG(i-12:0/i-18:0); CDP-DG(i-13:0/i-19:0); CL(i-12:0/i-18:0/i-13:0/i-19:0); Coenzyme A; Cytidine monophosphate; Cytidine triphosphate; Dihydroxyacetone phosphate; Glycerol 3-phosphate; Hydrogen Ion; Isododecanoyl-CoA; Isooctadecanoyl-CoA; LPA(i-12:0/0:0); NAD; NADH; PA(i-12:0/i-18:0); PG(i-12:0/i-18:0); PGP(i-12:0/i-18:0); Phosphate; Pyrophosphate; Water

## References
PMID 16678169, PMID 21173190, PMID 22409430, PMID 18238778, PMID 16460752, PMID 24549054, PMID 7772607, PMID 14702039, PMID 17974005